One subsystem of Product (YiannisVasilas/Project), a genome-scale metabolic model of an organism or community that the file does not name: 9 reactions and 24 genes.
The model file names no subsystems; reactions are grouped by the subsystem or pathway that their identifiers have in BiGG, VMH, KEGG or MetaCyc, so a group may be only a fragment of its pathway.

- 3-Methyl-2-oxobutanoicacid + Formaldehyde -> 2-Dehydropantoate in the cytosol. 3-methyl-2-oxobutanoate hydroxymethyltransferase (EC 2.1.2.11, 4.1.2.12), encoded by 129_46 or 67_42.
- NADP + (R)-Pantoate <-> 2-Dehydropantoate + H + NADPH in the cytosol. 2-dehydropantoate 2-reductase (EC 1.1.1.169), encoded by 108_1 or 111_237.
- beta-Alanine + ATP + (R)-Pantoate <-> AMP + H + Pantothenate + Diphosphate in the cytosol. pantoate--beta-alanine ligase (EC 6.3.2.1), encoded by 138_4 or 138_8.
- ATP + Pantetheine <-> ADP + H + Pantetheine4'-phosphate in the cytosol. pantothenate kinase (EC 2.7.1.33, 2.7.1.34), encoded by 111_192 or 111_191.
- ATP + N-((R)-Pantothenoyl)-L-cysteine -> (R)-4'-Phosphopantothenoyl-L-cysteine + ADP + 2 H in the cytosol. pantothenate kinase (EC 2.7.1.33), encoded by 111_192 or 111_191.
- Apo-[acyl-carrier-protein] + CoA <-> Acyl-carrierprotein + H + Adenosine3',5'-bisphosphate in the cytosol. 4-phosphopantetheinyl transferase (EC 2.7.8.7), encoded by 39_14.
- 2-Acetolactate + CO2 <-> H + 2 Pyruvate in the cytosol. acetolactate synthase (EC 2.2.1.6), encoded by 112_139 or 111_90 or 69_7 or 39_11 or 112_46 or 111_89 or 112_17.
- (R)-2,3-Dihydroxy-3-methylbutanoate + NADP <-> H + (S)-2-Acetolactate + NADPH in the cytosol. ketol-acid reductoisomerase (EC 1.1.1.383, 1.1.1.86), encoded by 110_23.
- 3-Methyl-2-oxobutanoicacid + H2O + 5,10-Methylenetetrahydrofolate -> 2-Dehydropantoate + Tetrahydrofolate in the cytosol. putative sarcosine oxidase (EC 2.1.2.11), encoded by 66_14 or 69_7 or 111_38 or 131_29 or 111_36 or 111_35 or 79_32 or 115_1.

Genes: 129_46, 67_42, 108_1, 111_237, 138_4, 138_8, 111_192, 111_191, 39_14, 112_139, 111_90, 69_7, 39_11, 112_46, 111_89, 112_17, 110_23, 66_14, 111_38, 131_29, 111_36, 111_35, 79_32, 115_1

Subsystem: Pantothenate and CoA biosynthesis